# Cardiolipin Biosynthesis CL(i-12:0/i-21:0/i-15:0/i-24:0) (SMP0054150, PW055058)

Organism: Homo sapiens
Category: Disease

## Steps
1. NADH + Dihydroxyacetone phosphate + Hydrogen Ion => NAD + Glycerol 3-phosphate; catalyst: Glycerol-3-phosphate dehydrogenase [NAD(+)], cytoplasmic (GPD1)
2. Isododecanoyl-CoA + Glycerol 3-phosphate => Coenzyme A + LPA(i-12:0/0:0); catalyst: Glycerol-3-phosphate acyltransferase 1, mitochondrial (GPAM)
3. LPA(i-12:0/0:0) + Isoheneicosanoyl-CoA => Coenzyme A + PA(i-12:0/i-21:0); catalyst: 1-acyl-sn-glycerol-3-phosphate acyltransferase epsilon (AGPAT5)
4. Cytidine triphosphate + PA(i-12:0/i-21:0) => CDP-DG(i-12:0/i-21:0) + Pyrophosphate; catalyst: Phosphatidate cytidylyltransferase 2 (CDS2); EC 2.7.7.41
5. CDP-DG(i-12:0/i-21:0) + Glycerol 3-phosphate => Cytidine monophosphate + PGP(i-12:0/i-21:0); catalyst: CDP-diacylglycerol--glycerol-3-phosphate 3-phosphatidyltransferase, mitochondrial (PGS1); EC 2.7.8.5
6. Water + PGP(i-12:0/i-21:0) => Phosphate + PG(i-12:0/i-21:0); catalyst: Phosphatidylglycerophosphatase and protein-tyrosine phosphatase 1 (PTPMT1)
7. CDP-DG(i-15:0/i-24:0) + PG(i-12:0/i-21:0) => Cytidine monophosphate + CL(i-12:0/i-21:0/i-15:0/i-24:0); catalyst: Cardiolipin synthase (CRLS1)

## Linked pathways
Glycolysis via Dihydroxyacetone phosphate

## Proteins
Phosphatidate cytidylyltransferase 2 (CDS2, O95674); Cardiolipin synthase (CRLS1, Q9UJA2); CDP-diacylglycerol--glycerol-3-phosphate 3-phosphatidyltransferase, mitochondrial (PGS1, Q32NB8); Glycerol-3-phosphate acyltransferase 1, mitochondrial (GPAM, Q9HCL2); Glycerol-3-phosphate dehydrogenase [NAD(+)], cytoplasmic (GPD1, P21695); Phosphatidylglycerophosphatase and protein-tyrosine phosphatase 1 (PTPMT1, Q8WUK0); 1-acyl-sn-glycerol-3-phosphate acyltransferase epsilon (AGPAT5, Q9NUQ2)

## Metabolites
CDP-DG(i-12:0/i-21:0); CDP-DG(i-15:0/i-24:0); CL(i-12:0/i-21:0/i-15:0/i-24:0); Coenzyme A; Cytidine monophosphate; Cytidine triphosphate; Dihydroxyacetone phosphate; Glycerol 3-phosphate; Hydrogen Ion; Isododecanoyl-CoA; Isoheneicosanoyl-CoA; LPA(i-12:0/0:0); NAD; NADH; PA(i-12:0/i-21:0); PG(i-12:0/i-21:0); PGP(i-12:0/i-21:0); Phosphate; Pyrophosphate; Water

## Description
Cardiolipin (CL) is an important component of the inner mitochondrial membrane where it constitutes about 20% of the total lipid composition. It is essential for the optimal function of numerous enzymes that are involved in mitochondrial energy metabolism. (Wikipedia) Cardiolipin biosynthesis occurs mainly in the mitochondria, but there also exists an alternative synthesis route for CDP-diacylglycerol that takes place in the endoplasmic reticulum. This second route may supplement this pathway. All membrane-localized enzymes are coloured dark green in the image. First, dihydroxyacetone phosphate (or glycerone phosphate) from glycolysis is used by the cytosolic enzyme glycerol-3-phosphate dehydrogenase [NAD(+)] to synthesize sn-glycerol 3-phosphate. Second, the mitochondrial outer membrane enzyme glycerol-3-phosphate acyltransferase esterifies an acyl-group to the sn-1 position of sn-glycerol 3-phosphate to form 1-acyl-sn-glycerol 3-phosphate (lysophosphatidic acid or LPA). Third, the enzyme 1-acyl-sn-glycerol-3-phosphate acyltransferase converts LPA into phosphatidic acid (PA or 1,2-diacyl-sn-glycerol 3-phosphate) by esterifying an acyl-group to the sn-2 position of the glycerol backbone. PA is then transferred to the inner mitochondrial membrane to continue cardiolipin synthesis. Fourth, magnesium-dependent phosphatidate cytidylyltransferase catalyzes the conversion of PA into CDP-diacylglycerol. Fifth, CDP-diacylglycerol--glycerol-3-phosphate 3-phosphatidyltransferase synthesizes phosphatidylglycerophosphate (PGP). Sixth, phosphatidylglycerophosphatase and protein-tyrosine phosphatase dephosphorylates PGP to form phosphatidylglycerol (PG). Last, cardiolipin synthase catalyzes the synthesis of cardiolipin by transferring a phosphatidyl group from a second CDP-diacylglycerol to PG. It requires a divalent metal cation cofactor. Newly synthesized cardiolipins undergo remodeling, a process carried out by the enzyme tafazzin. A mutated tafazzin gene disrupts this post-synthetic remodeling and causes Barth syndrome (BTHS), an X-linked human disease (PMID: 16973164). BTHS patients seem to lack acyl specificity and consequently, many potential cardiolipin species can exist (PMID: 16226238).

## References
PMID 16678169, PMID 21173190, PMID 22409430, PMID 18238778, PMID 16460752, PMID 24549054, PMID 7772607, PMID 14702039, PMID 17974005